blankName (saracardoso/Metabolic_Models): Transport reactions (part 11 of 21)
Organism: Homo sapiens
4034 reactions and 586 genes.

1764. MAR08031
   debrisoquin [cytosol] ⇌ debrisoquin [extracellular]
   Genes: SLC22A2

1765. MAR08033
   4-hydroxy-debrisoquine [cytosol] ⇌ 4-hydroxy-debrisoquine [extracellular]

1766. MAR08035
   4-nitrocatechol [cytosol] → 4-nitrocatechol [extracellular] Closed in the default model.

1767. MAR08039
   coumarin [cytosol] → coumarin [extracellular] Closed in the default model.

1768. MAR08041
   umbelliferone [cytosol] → umbelliferone [extracellular] Closed in the default model.

1769. MAR08042
   antipyrine [cytosol] ⇌ antipyrine [extracellular]

1770. MAR08044
   edaravone [cytosol] ⇌ edaravone [extracellular]

1771. MAR08045
   omeprazole [cytosol] ⇌ omeprazole [extracellular]

1772. MAR08047
   5-hydroxy-omeprazole [cytosol] ⇌ 5-hydroxy-omeprazole [extracellular]

1773. MAR08048
   paclitaxel [cytosol] → paclitaxel [extracellular] Closed in the default model.

1774. MAR08050
   6-hydroxypaclitaxel [cytosol] → 6-hydroxypaclitaxel [extracellular] Closed in the default model.

1775. MAR08051
   tolbutamide [cytosol] → tolbutamide [extracellular] Closed in the default model.

1776. MAR08053
   4-hydroxy-tolbutamide [cytosol] → 4-hydroxy-tolbutamide [extracellular] Closed in the default model.

1777. MAR08054
   nifedipine [cytosol] → nifedipine [extracellular] Closed in the default model.

1778. MAR08056
   hydroxy-nifedipine [cytosol] → hydroxy-nifedipine [extracellular] Closed in the default model.

1779. MAR08057
   ebastine [cytosol] → ebastine [extracellular] Closed in the default model.

1780. MAR08061
   hydroxylated-ebastine [cytosol] → hydroxylated-ebastine [extracellular] Closed in the default model.

1781. MAR08073
   deoxyribose [cytosol] ⇌ deoxyribose [extracellular]

1782. MAR08079
   2-methylcitrate [cytosol] ⇌ 2-methylcitrate [extracellular]

1783. MAR08080
   3,4-dihydroxyphenylethyleneglycol [cytosol] ⇌ 3,4-dihydroxyphenylethyleneglycol [extracellular]

1784. MAR08095
   norepinephrine sulfate [cytosol] → norepinephrine sulfate [extracellular]

1785. MAR08101
   4-nitrophenyl-sulfate [cytosol] → 4-nitrophenyl-sulfate [extracellular] Closed in the default model.

1786. MAR08103
   4-pyridoxate [cytosol] + ATP [cytosol] + H2O [cytosol] → 4-pyridoxate [extracellular] + ADP [cytosol] + H+ [cytosol] + Pi [cytosol]

1787. MAR08104
   5-alpha-dihydrotestosterone [cytosol] ⇌ 5-alpha-dihydrotestosterone [extracellular]

1788. MAR08154
   gal-glcnac-gal-globoside [cytosol] ⇌ gal-glcnac-gal-globoside [extracellular]

1789. MAR08158
   sialyl(1,3)-sialyl(2,6)-galactosylgloboside [cytosol] → sialyl(1,3)-sialyl(2,6)-galactosylgloboside [extracellular] Closed in the default model.

1790. MAR08161
   sialyl(2,3)-sialyl(2,6)-galactosylgloboside [cytosol] → sialyl(2,3)-sialyl(2,6)-galactosylgloboside [extracellular] Closed in the default model.

1791. MAR08164
   disialylgalactosylgloboside [cytosol] ⇌ disialylgalactosylgloboside [extracellular]

1792. MAR08214
   digalactosylceramidesulfate [cytosol] → digalactosylceramidesulfate [extracellular] Closed in the default model.

1793. MAR08223
   fucosyl-galactosylgloboside [cytosol] → fucosyl-galactosylgloboside [extracellular] Closed in the default model.

1794. MAR08225
   acetyl-CoA [cytosol] ⇌ acetyl-CoA [Golgi apparatus]
   Genes: SLC33A1

1795. MAR08229
   9-O-acetylated-GD3 [cytosol] ⇌ 9-O-acetylated-GD3 [extracellular]

1796. MAR08231
   9-O-acetylated-GT3 [cytosol] ⇌ 9-O-acetylated-GT3 [extracellular]

1797. MAR08240
   sphinganine-1-phosphate [cytosol] ⇌ sphinganine-1-phosphate [extracellular]

1798. MAR08247
   sphingosylphosphorylcholine [cytosol] → sphingosylphosphorylcholine [extracellular] Closed in the default model.

1799. MAR08253
   galgalgalthcrm heparan sulfate [cytosol] ⇌ galgalgalthcrm heparan sulfate [extracellular]

1800. MAR08266
   fucacgalfucgalacglcgalgluside heparan sulfate [cytosol] ⇌ fucacgalfucgalacglcgalgluside heparan sulfate [extracellular]

1801. MAR08270
   fucgalfucgalacglcgalgluside heparan sulfate [cytosol] ⇌ fucgalfucgalacglcgalgluside heparan sulfate [extracellular]

1802. MAR08273
   glycolipid [cytosol] → glycolipid [extracellular] Closed in the default model.

1803. MAR08283
   galfuc12gal14acglcgalgluside heparan sulfate [cytosol] ⇌ galfuc12gal14acglcgalgluside heparan sulfate [extracellular]

1804. MAR08290
   type III A glycolipid [cytosol] ⇌ type III A glycolipid [extracellular]

1805. MAR08297
   type IIIAb [cytosol] ⇌ type IIIAb [extracellular]

1806. MAR08300
   galfucgalacglcgal14acglcgalgluside heparan sulfate [cytosol] → galfucgalacglcgal14acglcgalgluside heparan sulfate [extracellular] Closed in the default model.

1807. MAR08304
   galgalfucfucgalacglcgalacglcgal14acglcgalgluside heparan sulfate [cytosol] ⇌ galgalfucfucgalacglcgalacglcgal14acglcgalgluside heparan sulfate [extracellular]

1808. MAR08311
   fucfucfucgalacglc13galacglcgal14acglcgalgluside heparan sulfate [cytosol] ⇌ fucfucfucgalacglc13galacglcgal14acglcgalgluside heparan sulfate [extracellular]

1809. MAR08313
   fucfuc132galacglcgal14acglcgalgluside heparan sulfate [cytosol] → fucfuc132galacglcgal14acglcgalgluside heparan sulfate [extracellular] Closed in the default model.

1810. MAR08315
   fucfucfucgalacglcgal14acglcgalgluside heparan sulfate [cytosol] → fucfucfucgalacglcgal14acglcgalgluside heparan sulfate [extracellular] Closed in the default model.

1811. MAR08321
   IV3Neu5Ac,III4Fuc-Lc4Cer [cytosol] ⇌ IV3Neu5Ac,III4Fuc-Lc4Cer [extracellular]

1812. MAR08324
   lacto-N-fucopentaosyl-III-ceramide [cytosol] → lacto-N-fucopentaosyl-III-ceramide [extracellular] Closed in the default model.

1813. MAR08329
   3,8-LD1 [cytosol] ⇌ 3,8-LD1 [extracellular]

1814. MAR08336
   III3Fuc-nLc6Cer [cytosol] → III3Fuc-nLc6Cer [extracellular] Closed in the default model.

1815. MAR08339
   VI3NeuAc-nLc6Cer [cytosol] → VI3NeuAc-nLc6Cer [extracellular] Closed in the default model.

1816. MAR08340
   L-arabinose [cytosol] ⇌ L-arabinose [extracellular]

1817. MAR08343
   L-arabitol [cytosol] → L-arabitol [extracellular]

1818. MAR08374
   chitin-component [cytosol] → chitin-component [extracellular] Closed in the default model.

1819. MAR08408
   H2O2 [cytosol] → H2O2 [extracellular] Closed in the default model.

1820. MAR08420
   2,6-dimethylheptanoyl-carnitine [cytosol] ⇌ 2,6-dimethylheptanoyl-carnitine [extracellular]

1821. MAR08520
   1-alkyl-2-lysoglycerol-3-phosphocholine [cytosol] → 1-alkyl-2-lysoglycerol-3-phosphocholine [extracellular] Closed in the default model.

1822. MAR08536
   tyramine-O-sulfate [cytosol] → tyramine-O-sulfate [extracellular] Closed in the default model.

1823. MAR08567
   maltodecaose [cytosol] → maltodecaose [extracellular] Closed in the default model.

1824. MAR08586
   maltose [cytosol] ⇌ maltose [extracellular]
   Genes: SLC2A3

1825. MAR08593
   androsterone [cytosol] ⇌ androsterone [extracellular]

1826. MAR08595
   limonene [cytosol] ⇌ limonene [extracellular]

1827. MAR08597
   (-)-trans-carveol [cytosol] ⇌ (-)-trans-carveol [extracellular]

1828. MAR08599
   perillyl alcohol [cytosol] → perillyl alcohol [extracellular] Closed in the default model.

1829. MAR08600
   (+)-alpha-pinene [cytosol] → (+)-alpha-pinene [extracellular] Closed in the default model.

1830. MAR08602
   alpha-pinene-oxide [cytosol] → alpha-pinene-oxide [extracellular] Closed in the default model.

1831. MAR08612
   aquacob(III)alamin [extracellular] → aquacob(III)alamin [cytosol]

1832. MAR08636
   cytosine [cytosol] ⇌ cytosine [extracellular]
   Genes: SLC29A2

1833. MAR08678
   cortisol [cytosol] ⇌ cortisol [extracellular]

1834. MAR08679
   corticosterone [cytosol] ⇌ corticosterone [extracellular]

1835. MAR08686
   3-mercaptolactate-cysteine-disulfide [cytosol] → 3-mercaptolactate-cysteine-disulfide [extracellular] Closed in the default model.

1836. MAR08696
   beta-carotene [cytosol] ⇌ beta-carotene [extracellular]

1837. MAR08723
   dopamine-3-O-sulfate [cytosol] → dopamine-3-O-sulfate [extracellular]

1838. MAR08732
   3 Na+ [extracellular] + selenate [extracellular] → 3 Na+ [cytosol] + selenate [cytosol]
   Genes: SLC13A1 Closed in the default model.

1839. MAR08760
   D-tagatose [extracellular] → D-tagatose [cytosol] Closed in the default model.

1840. MAR08797
   phenylacetylglutamine [cytosol] ⇌ phenylacetylglutamine [extracellular]

1841. MAR08846
   dehydroascorbic acid [cytosol] → dehydroascorbic acid [extracellular]
   Genes: SLC2A3 or SLC2A1 or SLC2A4 Closed in the default model.

1842. MAR08849
   3,5,3-triiodothyronine-4-sulfate [cytosol] → 3,5,3-triiodothyronine-4-sulfate [extracellular] Closed in the default model.

1843. MAR08850
   ATP [cytosol] + H2O [cytosol] + testosterone glucuronide [cytosol] → ADP [cytosol] + H+ [cytosol] + Pi [cytosol] + testosterone glucuronide [extracellular]
   Genes: ABCC1 Closed in the default model.

1844. MAR08852
   testosterone [cytosol] ⇌ testosterone [extracellular]

1845. MAR08853
   3 Na+ [extracellular] + thiosulfate [extracellular] → 3 Na+ [cytosol] + thiosulfate [cytosol]
   Genes: SLC13A1 Closed in the default model.

1846. MAR08854
   thromboxane A2 [cytosol] ⇌ thromboxane A2 [extracellular]

1847. MAR08861
   H2O [cytosol] + urea [cytosol] → H2O [extracellular] + urea [extracellular]
   Genes: SLC14A2 or SLC14A1 Closed in the default model.

1848. MAR08863
   12-hydroxydodecanoic acid [cytosol] → 12-hydroxydodecanoic acid [extracellular] Closed in the default model.

1849. MAR08864
   14-hydroxytetradecanoic acid [cytosol] → 14-hydroxytetradecanoic acid [extracellular] Closed in the default model.

1850. MAR08865
   16-hydroxyhexadecanoic acid [cytosol] → 16-hydroxyhexadecanoic acid [extracellular] Closed in the default model.

1851. MAR08866
   19-hydroxytestosterone [cytosol] ⇌ 19-hydroxytestosterone [extracellular]

1852. MAR08869
   aflatoxin B1-exo-8,9-epoxide [cytosol] ⇌ aflatoxin B1-exo-8,9-epoxide [extracellular]

1853. MAR08870
   estradiol-17beta [cytosol] ⇌ estradiol-17beta [extracellular]

1854. MAR08873
   IV3NeuAc,III3Fuc-nLc4Cer [cytosol] → IV3NeuAc,III3Fuc-nLc4Cer [extracellular] Closed in the default model.

1855. MAR08878
   globoside [cytosol] ⇌ globoside [extracellular]

1856. MAR08881
   GD1beta [cytosol] ⇌ GD1beta [extracellular]

1857. MAR08883
   GD1c [cytosol] ⇌ GD1c [extracellular]

1858. MAR08889
   betaine [extracellular] + 2 Na+ [extracellular] → betaine [cytosol] + 2 Na+ [cytosol]
   Genes: SLC6A12 Closed in the default model.

1859. MAR08892, EC 3.6.3.10
   ATP [cytosol] + H2O [cytosol] + K+ [extracellular] → ADP [cytosol] + H+ [cytosol] + K+ [cytosol] + Pi [cytosol]
   Genes: (ATP4A and ATP4B) or (ATP12A and ATP4B) Closed in the default model.

1860. MAR08893
   glycerate [cytosol] → glycerate [extracellular]

1861. MAR08896
   GP1calpha [cytosol] ⇌ GP1calpha [extracellular]

1862. MAR08898
   GP1c [cytosol] → GP1c [extracellular] Closed in the default model.

1863. MAR08899
   GQ1balpha [cytosol] ⇌ GQ1balpha [extracellular]

1864. MAR08901
   GQ1b [cytosol] ⇌ GQ1b [extracellular]

1865. MAR08903
   GT1a [cytosol] ⇌ GT1a [extracellular]

1866. MAR08905
   4-hydroxy-17beta-estradiol [cytosol] ⇌ 4-hydroxy-17beta-estradiol [extracellular]

1867. MAR08907
   4-hydroxyphenylacetate [cytosol] ⇌ 4-hydroxyphenylacetate [extracellular]

1868. MAR08913
   lactose [Golgi apparatus] → lactose [cytosol] Closed in the default model.

1869. MAR08763
   lactose [cytosol] → lactose [lysosome] Closed in the default model.

1870. MAR08925
   Na+ [extracellular] + NH3 [cytosol] → Na+ [cytosol] + NH3 [extracellular]
   Genes: SLC9A3 or SLC9A1 or SLC9A2 Closed in the default model.

1871. MAR08927
   (1R,2S)-naphthalene 1,2-oxide [cytosol] ⇌ (1R,2S)-naphthalene 1,2-oxide [extracellular]

1872. MAR08931
   progesterone [cytosol] ⇌ progesterone [extracellular]

1873. MAR09173
   XTP [cytosol] ⇌ XTP [extracellular]

1874. MAR09175
   itaconate [cytosol] → itaconate [extracellular] Closed in the default model.

1875. MAR09176
   estriol [cytosol] ⇌ estriol [extracellular]

1876. MAR09182
   D-arginine [cytosol] ⇌ D-arginine [extracellular]

1877. MAR09183
   ADP-glucose [cytosol] → ADP-glucose [extracellular] Closed in the default model.

1878. MAR09184
   ADP-mannose [cytosol] → ADP-mannose [extracellular] Closed in the default model.

1879. MAR09185
   D-ribulose [cytosol] ⇌ D-ribulose [extracellular]

1880. MAR09187
   glucose-1,6-bisphosphate [cytosol] ⇌ glucose-1,6-bisphosphate [extracellular]

1881. MAR09188
   hyodeoxycholate [cytosol] → hyodeoxycholate [extracellular] Closed in the default model.

1882. MAR09189
   glycodeoxycholate [cytosol] → glycodeoxycholate [extracellular] Closed in the default model.

1883. MAR09192
   adrenaline [cytosol] → adrenaline [extracellular]
   Genes: SLC22A2 or SLC29A4 or SLC22A1 Closed in the default model.

1884. MAR09193
   agmatine [cytosol] ⇌ agmatine [extracellular]
   Genes: SLC22A2

1885. MAR09608
   lipoic acid [extracellular] + 2 Na+ [extracellular] → lipoic acid [cytosol] + 2 Na+ [cytosol]
   Genes: SLC5A6

1886. MAR09610
   Na+ [extracellular] + succinate [extracellular] → Na+ [cytosol] + succinate [cytosol]
   Genes: SLC13A2

1887. MAR09636
   L-iduronic acid [cytosol] → L-iduronic acid [extracellular]

1888. MAR09638
   4-aminobutanal [cytosol] ⇌ 4-aminobutanal [extracellular]

1889. MAR09639
   alloxan [cytosol] → alloxan [extracellular] Closed in the default model.

1890. MAR09641
   sphingosine [cytosol] ⇌ sphingosine [extracellular]

1891. MAR09642
   ADP-ribose-2-phosphate [cytosol] → ADP-ribose-2-phosphate [extracellular] Closed in the default model.

1892. MAR09643
   G00040 [cytosol] ⇌ G00040 [extracellular]

1893. MAR09644
   G00079 [cytosol] ⇌ G00079 [extracellular]

1894. MAR09645
   G00082 [cytosol] → G00082 [extracellular] Closed in the default model.

1895. MAR09647
   V3(NeuAc)2-Gb5Cer [cytosol] ⇌ V3(NeuAc)2-Gb5Cer [extracellular]

1896. MAR09651
   G00086 [cytosol] ⇌ G00086 [extracellular]

1897. MAR09652
   homovanillate [cytosol] → homovanillate [extracellular]

1898. MAR09656
   4-hydroxyretinoic acid [cytosol] → 4-hydroxyretinoic acid [extracellular] Closed in the default model.

1899. MAR09657
   3-deoxy-D-glycero-D-galacto-2-nonulosonic acid [cytosol] → 3-deoxy-D-glycero-D-galacto-2-nonulosonic acid [extracellular] Closed in the default model.

1900. MAR09659
   eumelanin [cytosol] → eumelanin [extracellular] Closed in the default model.

1901. MAR09720
   dolichol [cytosol] → dolichol [extracellular]

1902. MAR09728
   glycogen [cytosol] ⇌ glycogen [extracellular]

1903. MAR04312
   D-glucitol [cytosol] ⇌ D-glucitol [extracellular]
   Genes: ARCN1 or COPE or COPA or COPB1 or COPG2 or COPG1 or COPB2

1904. MAR08430
   creatine-phosphate [mitochondria] → creatine-phosphate [cytosol] Closed in the default model.

1905. Transport of Creatine Phosphate, Extracellular (Assumed Diffusion) (MAR09927)
   creatine-phosphate [cytosol] ⇌ creatine-phosphate [extracellular]

1906. MAR08070
   (S)-3-sulfolactate [mitochondria] → (S)-3-sulfolactate [cytosol]

1907. MAR08071
   (S)-3-sulfolactate [cytosol] → (S)-3-sulfolactate [extracellular]

1908. MAR09015
   SAM [cytosol] → SAM [mitochondria]
   Genes: SLC25A26
   Evidence: PMID 14674884

1909. MAR09019
   CDP [cytosol] → CDP [mitochondria]

1910. MAR00166
   pentanoyl-CoA [cytosol] ⇌ pentanoyl-CoA [mitochondria]

1911. MAR00172
   heptanoyl-CoA [cytosol] → heptanoyl-CoA [mitochondria] Closed in the default model.

1912. MAR00175
   octanoyl-CoA [cytosol] → octanoyl-CoA [mitochondria] Closed in the default model.

1913. MAR00178
   nonanoyl-CoA [cytosol] → nonanoyl-CoA [mitochondria] Closed in the default model.

1914. MAR00182
   decanoyl-CoA [cytosol] ⇌ decanoyl-CoA [mitochondria]

1915. MAR00185
   undecanoyl-CoA [cytosol] → undecanoyl-CoA [mitochondria] Closed in the default model.

1916. MAR00578
   acyl-CoA pool [cytosol] → acyl-CoA pool [mitochondria]
   Evidence: PMID 1550861

1917. MAR00587
   CL pool [cytosol] ⇌ CL pool [mitochondria]

1918. MAR00962
   5(S)-HPETE [cytosol] ⇌ 5(S)-HPETE [mitochondria]

1919. MAR01145
   5-oxo-6-trans-LTB4 [cytosol] ⇌ 5-oxo-6-trans-LTB4 [mitochondria]

1920. MAR01173
   3-oxo-10(R)-hydroxy-octadeca-(6E,8E,12Z)-trienoate [cytosol] ⇌ 3-oxo-10(R)-hydroxy-octadeca-(6E,8E,12Z)-trienoate [mitochondria]

1921. MAR01187
   5-oxo-(6E)-12-epi-LTB4 [cytosol] ⇌ 5-oxo-(6E)-12-epi-LTB4 [mitochondria]

1922. MAR01215
   3-oxo-10(S)-hydroxy-octadeca-(6E,8E,12Z)-trienoate [cytosol] ⇌ 3-oxo-10(S)-hydroxy-octadeca-(6E,8E,12Z)-trienoate [mitochondria]

1923. MAR01243
   20-COOH-10,11-dihydro-LTB4 [cytosol] ⇌ 20-COOH-10,11-dihydro-LTB4 [mitochondria]

1924. MAR01267
   10,11-dihydro-LTB4-CoA [cytosol] → 10,11-dihydro-LTB4-CoA [mitochondria] Closed in the default model.

1925. MAR01284
   10,11-dihydro-12-epi-LTB4 [cytosol] ⇌ 10,11-dihydro-12-epi-LTB4 [mitochondria]

1926. MAR01572
   HMG-CoA [cytosol] ⇌ HMG-CoA [mitochondria]

1927. MAR01602
   5beta-cholestan-3alpha,7alpha,12alpha-triol [cytosol] ⇌ 5beta-cholestan-3alpha,7alpha,12alpha-triol [mitochondria]
   Evidence: PMID 12543708

1928. MAR01925
   cholesterol-STAR [cytosol] → cholesterol-STAR [mitochondria] Closed in the default model.

1929. MAR01930
   isocaproic-aldehyde [mitochondria] → isocaproic-aldehyde [cytosol]

1930. MAR08100
   isocaproic-aldehyde [cytosol] ⇌ isocaproic-aldehyde [extracellular]

1931. MAR01936
   pregnenolone [cytosol] ⇌ pregnenolone [mitochondria]

1932. MAR01994
   11-deoxycortisol [cytosol] → 11-deoxycortisol [mitochondria]
   Evidence: PMID 15583024 Closed in the default model.

1933. MAR01997
   cortisol [cytosol] ⇌ cortisol [mitochondria]

1934. MAR02008
   11-deoxycorticosterone [cytosol] → 11-deoxycorticosterone [mitochondria]
   Evidence: PMID 15583024

1935. MAR02012
   aldosterone [mitochondria] → aldosterone [cytosol]

1936. MAR02013
   aldosterone [cytosol] ⇌ aldosterone [extracellular]

1937. MAR02065
   estrone-2,3-quinone [cytosol] ⇌ estrone-2,3-quinone [mitochondria]

1938. MAR02080
   estrone-3,4-quinone [cytosol] ⇌ estrone-3,4-quinone [mitochondria]

1939. MAR02094
   17beta-estradiol-3,4-quinone [cytosol] + H+ [inner mitochondria] → 17beta-estradiol-3,4-quinone [mitochondria] + H+ [mitochondria]

1940. MAR02105
   17beta-estradiol-2,3-quinone [cytosol] ⇌ 17beta-estradiol-2,3-quinone [mitochondria]

1941. MAR03762
   2-methyl-3-oxopropanoate [cytosol] → 2-methyl-3-oxopropanoate [mitochondria] Closed in the default model.

1942. MAR03789
   methylmalonate [cytosol] ⇌ methylmalonate [mitochondria]

1943. MAR03818
   L-glutamate 5-semialdehyde [cytosol] → L-glutamate 5-semialdehyde [mitochondria] Closed in the default model.

1944. MAR03946
   H2O2 [cytosol] → H2O2 [mitochondria] Closed in the default model.

1945. MAR03954
   aminoacetone [mitochondria] → aminoacetone [cytosol]

1946. Assumed Passive Diffusion into Extracellular Space (MAR11955)
   aminoacetone [extracellular] ⇌ aminoacetone [cytosol]

1947. MAR04205
   thiamin-PP [cytosol] + H+ [inner mitochondria] → H+ [mitochondria] + thiamin-PP [mitochondria] Closed in the default model.

1948. MAR04266
   nicotinamide D-ribonucleotide [cytosol] → nicotinamide D-ribonucleotide [mitochondria] Closed in the default model.

1949. MAR04684
   phenylacetaldehyde [cytosol] + H+ [inner mitochondria] → H+ [mitochondria] + phenylacetaldehyde [mitochondria] Closed in the default model.

1950. MAR04720
   pantetheine [cytosol] → pantetheine [mitochondria] Closed in the default model.

1951. MAR04729
   N-pantothenoylcysteine [cytosol] ⇌ N-pantothenoylcysteine [mitochondria]

1952. MAR04754
   protoporphyrinogen IX [cytosol] → protoporphyrinogen IX [mitochondria]
   Genes: ABCB6

1953. MAR04756
   protoporphyrin [cytosol] ⇌ protoporphyrin [mitochondria]
   Genes: ABCB6

1954. MAR04760
   heme [cytosol] ⇌ heme [mitochondria]
   Genes: ABCB6
   Evidence: PMID 17785948

1955. MAR04843
   GDP [cytosol] + GTP [mitochondria] → GDP [mitochondria] + GTP [cytosol]
   Genes: ALDH3A1 or ALDH3B2 or ALDH1A3
   Evidence: PMID 11078702 Closed in the default model.

1956. MAR04850
   dUMP [mitochondria] → dUMP [cytosol]
   Evidence: PMID 12657464, 14519855, 16194150 Closed in the default model.

1957. MAR07859
   dUMP [cytosol] ⇌ dUMP [nucleus]

1958. MAR04870
   malonate [cytosol] + Pi [mitochondria] → malonate [mitochondria] + Pi [cytosol]
   Genes: SLC25A10
   Evidence: PMID 14598172, 10585886, 4424886, 4441366, 5099217, 8329439 Closed in the default model.

1959. MAR04871
   malonate [cytosol] + sulfate [mitochondria] → malonate [mitochondria] + sulfate [cytosol]
   Genes: SLC25A10
   Evidence: PMID 14598172, 10585886, 4424886, 4441366, 5099217, 8329439 Closed in the default model.

1960. MAR04872
   malonate [cytosol] + sulfite [mitochondria] → malonate [mitochondria] + sulfite [cytosol]
   Genes: SLC25A10
   Evidence: PMID 14598172, 10585886, 4424886, 4441366, 5099217, 8329439 Closed in the default model.

1961. MAR04874
   NH3 [cytosol] → NH3 [mitochondria]
   Evidence: PMID 3888072 Closed in the default model.

1962. MAR04888
   H2O [cytosol] → H2O [mitochondria]
   Genes: AQP8
   Evidence: PMID 3888072, 4684694 Closed in the default model.

1963. MAR04898
   O2 [cytosol] ⇌ O2 [mitochondria]

1964. MAR04905
   ATP [cytosol] + Pi [mitochondria] → ATP [mitochondria] + Pi [cytosol]
   Evidence: PMID 8132483

1965. MAR04914
   CoA [cytosol] ⇌ CoA [mitochondria]
   Genes: SLC25A16 or SLC25A42
   Evidence: PMID 14598172, 19429682

1966. MAR04922
   CO2 [cytosol] → CO2 [mitochondria]
   Evidence: PMID 3888072, 911815 Closed in the default model.

1967. MAR04951
   urea [cytosol] ⇌ urea [mitochondria]
   Genes: AQP9
   Evidence: PMID 10505683, 10747366, 11546670, 12571750, 12856182, 8514890, 9124577

1968. MAR04979
   thymine [cytosol] → thymine [mitochondria]
   Evidence: PMID 12838422, 168203, 3728675, 8438778, 12006583, 14747464, 16595656, 17187757, 17279066, 6778226, 7479738, 7419607, 1260500

1969. MAR04998
   dGMP [mitochondria] → dGMP [cytosol] Closed in the default model.

1970. MAR05014
   dihydrothymine [mitochondria] → dihydrothymine [cytosol]
   Evidence: PMID 1260500

1971. Transport of 5, 6-Dihydrothymine, Sodium Symport (MAR09981), EC 3.1.1.4
   dihydrothymine [cytosol] + Na+ [cytosol] ⇌ Na+ [extracellular] + dihydrothymine [extracellular]

1972. Transport of 5, 6-Dihydrothymine, Diffusion (MAR09982), EC 3.1.1.4
   dihydrothymine [cytosol] → dihydrothymine [extracellular] Closed in the default model.

1973. MAR05022
   NH4+ [cytosol] → NH4+ [mitochondria]
   Genes: RHAG or RHBG or RHCG Closed in the default model.

1974. MAR05036
   guanosine [mitochondria] → guanosine [cytosol]
   Genes: SLC29A1
   Evidence: PMID 12838422, 12006583, 14747464, 16595656, 17187757, 17279066, 7479738

1975. MAR05037
   guanosine [cytosol] ⇌ guanosine [extracellular]
   Genes: SLC29A1 or SLC29A2
   Evidence: PMID 12838422, 12006583, 14747464, 16595656, 17187757, 17279066, 7479738

1976. MAR05129
   guanosine [extracellular] + Na+ [extracellular] → guanosine [cytosol] + Na+ [cytosol]
   Genes: SLC28A2 or SLC28A3
   Evidence: PMID 12856181, 10772724 Closed in the default model.

1977. MAR07729
   guanosine [cytosol] → guanosine [lysosome]
   Genes: SLC29A3 Closed in the default model.

1978. MAR06360
   guanosine [extracellular] + 2 Na+ [extracellular] → guanosine [cytosol] + 2 Na+ [cytosol]
   Genes: SLC28A3
   Evidence: PMID 12856181 Closed in the default model.

1979. Guanosine Transport in via Proton Symport Reversible (MAR09889)
   guanosine [extracellular] + H+ [extracellular] → guanosine [cytosol] + H+ [cytosol]
   Genes: SLC28A3 Closed in the default model.

1980. MAR05043
   Pi [cytosol] + H+ [inner mitochondria] → H+ [mitochondria] + Pi [mitochondria]
   Genes: SLC25A3
   Evidence: PMID 14598172, 18406340, 2670944, 8132483

1981. MAR05222
   mitoApo-[ACP] [cytosol] → mitoApo-[ACP] [mitochondria] Closed in the default model.

1982. MAR05225
   STAR [mitochondria] → STAR [cytosol] Closed in the default model.

1983. MAR05224
   STAR [cytosol] → STAR [lysosome] Closed in the default model.

1984. MAR05304
   dTMP [cytosol] → dTMP [mitochondria]
   Evidence: PMID 17124168 Closed in the default model.

1985. MAR05361
   propanoyl-CoA [cytosol] → propanoyl-CoA [mitochondria] Closed in the default model.

1986. MAR06328
   ADP [cytosol] + ATP [mitochondria] → ADP [mitochondria] + ATP [cytosol]
   Genes: SLC25A5 or SLC25A4 or SLC25A6
   Evidence: PMID 1459, 18406340, 8132483, 14598172 Closed in the default model.

1987. MAR06338
   ATP [mitochondria] + dATP [cytosol] → ATP [cytosol] + dATP [mitochondria]
   Genes: SLC25A19
   Evidence: PMID 14598172 Closed in the default model.

1988. MAR06339
   ATP [mitochondria] + dGTP [cytosol] → ATP [cytosol] + dGTP [mitochondria]
   Genes: SLC25A19
   Evidence: PMID 14598172 Closed in the default model.

1989. MAR06340
   ATP [mitochondria] + dUTP [cytosol] → ATP [cytosol] + dUTP [mitochondria]
   Genes: SLC25A19
   Evidence: PMID 14598172 Closed in the default model.

1990. MAR06341
   ADP [mitochondria] + dATP [cytosol] → ADP [cytosol] + dATP [mitochondria]
   Genes: SLC25A19
   Evidence: PMID 14598172 Closed in the default model.

1991. MAR06342
   ADP [mitochondria] + dGTP [cytosol] → ADP [cytosol] + dGTP [mitochondria]
   Genes: SLC25A19
   Evidence: PMID 14598172 Closed in the default model.

1992. MAR06343
   ADP [mitochondria] + dUTP [cytosol] → ADP [cytosol] + dUTP [mitochondria]
   Genes: SLC25A19
   Evidence: PMID 14598172 Closed in the default model.

1993. MAR06438
   3-carboxy-alpha-chromanol [cytosol] ⇌ 3-carboxy-alpha-chromanol [mitochondria]

1994. MAR06454
   gamma-carboxyethyl-hydroxychroman [mitochondria] → gamma-carboxyethyl-hydroxychroman [cytosol]

1995. MAR06469
   13-carboxy-gamma-tocopherol [cytosol] → 13-carboxy-gamma-tocopherol [mitochondria]

1996. MAR06513
   FAD [mitochondria] + FADH2 [cytosol] → FAD [cytosol] + FADH2 [mitochondria] Closed in the default model.

1997. MAR06517
   hydrogen-cyanide [cytosol] ⇌ hydrogen-cyanide [mitochondria]

1998. MAR06890
   4-hydroxybenzoate [cytosol] ⇌ 4-hydroxybenzoate [mitochondria]

1999. MAR06902
   all-trans-decaprenyl-diphosphate [cytosol] ⇌ all-trans-decaprenyl-diphosphate [mitochondria]

2000. MAR07638
   H+ [cytosol] → H+ [mitochondria]
   Genes: SLC25A14 or UCP1 or SLC25A27 or UCP3 or UCP2

2001. MAR07708
   glyoxalate [cytosol] ⇌ glyoxalate [mitochondria]

2002. MAR07757
   succinyl-CoA [cytosol] + H+ [inner mitochondria] → H+ [mitochondria] + succinyl-CoA [mitochondria]
   Genes: DBI

2003. MAR07769
   SAH [cytosol] + SAM [mitochondria] ⇌ SAH [mitochondria] + SAM [cytosol]
   Genes: SLC25A26
   Evidence: PMID 14674884

2004. MAR07833
   ATP [mitochondria] + dTTP [cytosol] → ATP [cytosol] + dTTP [mitochondria]
   Genes: SLC25A19 Closed in the default model.

2005. MAR07834
   ADP [mitochondria] + dTTP [cytosol] → ADP [cytosol] + dTTP [mitochondria]
   Genes: SLC25A19 Closed in the default model.

2006. MAR07845
   ADP [mitochondria] + dCTP [cytosol] → ADP [cytosol] + dCTP [mitochondria]
   Genes: SLC25A19 Closed in the default model.

2007. MAR07846
   ATP [mitochondria] + dCTP [cytosol] → ATP [cytosol] + dCTP [mitochondria]
   Genes: SLC25A19 Closed in the default model.

2008. MAR07914
   10-formyl-THF-glu(5) [mitochondria] → 10-formyl-THF-glu(5) [cytosol] Closed in the default model.

2009. MAR07915
   10-formyl-THF-glu(5) [cytosol] → 10-formyl-THF-glu(5) [lysosome] Closed in the default model.

2010. MAR07917
   10-formyl-THF-glu(6) [mitochondria] → 10-formyl-THF-glu(6) [cytosol] Closed in the default model.

2011. MAR07918
   10-formyl-THF-glu(6) [cytosol] → 10-formyl-THF-glu(6) [lysosome] Closed in the default model.

2012. MAR07923
   10-formyl-THF-glu(7) [mitochondria] → 10-formyl-THF-glu(7) [cytosol]

2013. MAR07924
   10-formyl-THF-glu(7) [cytosol] → 10-formyl-THF-glu(7) [lysosome]

2014. MAR07995
   vitamin D2 [cytosol] ⇌ vitamin D2 [mitochondria]

2015. MAR07998
   25-hydroxyvitamin D2 [cytosol] ⇌ 25-hydroxyvitamin D2 [mitochondria]

2016. MAR08000
   (24R)-24,25-dihydroxycalciol [mitochondria] → (24R)-24,25-dihydroxycalciol [cytosol] Closed in the default model.

2017. MAR08007
   (24R)-24,25-dihydroxycalciol [cytosol] → (24R)-24,25-dihydroxycalciol [extracellular] Closed in the default model.

2018. MAR08001
   24R,25-dihyoxyvitamin D2 [mitochondria] → 24R,25-dihyoxyvitamin D2 [cytosol] Closed in the default model.

2019. MAR08002
   24R,25-dihyoxyvitamin D2 [cytosol] → 24R,25-dihyoxyvitamin D2 [extracellular] Closed in the default model.

2020. MAR08009
   calcidiol [cytosol] ⇌ calcidiol [mitochondria]

2021. MAR08089
   L-3-amino-isobutanoate [mitochondria] → L-3-amino-isobutanoate [cytosol]
   Genes: ABAT

2022. MAR08090
   L-3-amino-isobutanoate [cytosol] → L-3-amino-isobutanoate [extracellular] Closed in the default model.

2023. 3-Amino-Isobutyrate Transport, Sodium Symport (MAR11571)
   L-3-amino-isobutanoate [extracellular] + 2 Na+ [extracellular] ⇌ L-3-amino-isobutanoate [cytosol] + 2 Na+ [cytosol]
   Evidence: PMID 21501141, 15058382, 18195088

2024. 3-Amino-Isobutyrate Transport, Proton Symport (MAR11646)
   H+ [extracellular] + L-3-amino-isobutanoate [extracellular] → H+ [cytosol] + L-3-amino-isobutanoate [cytosol]
   Evidence: PMID 21501141, 15058382, 18195088 Closed in the default model.

2025. MAR08120
   pentaglutamyl-folate(THF) [mitochondria] → pentaglutamyl-folate(THF) [cytosol] Closed in the default model.

2026. MAR08119
   pentaglutamyl-folate(THF) [cytosol] → pentaglutamyl-folate(THF) [lysosome] Closed in the default model.

2027. MAR08122
   hexaglutamyl-folate(DHF) [mitochondria] → hexaglutamyl-folate(DHF) [cytosol] Closed in the default model.

2028. MAR08121
   hexaglutamyl-folate(DHF) [cytosol] → hexaglutamyl-folate(DHF) [lysosome] Closed in the default model.

2029. MAR08124
   hexaglutamyl-folate(THF) [mitochondria] → hexaglutamyl-folate(THF) [cytosol] Closed in the default model.

2030. MAR08123
   hexaglutamyl-folate(THF) [cytosol] → hexaglutamyl-folate(THF) [lysosome] Closed in the default model.

2031. MAR08126
   heptaglutamyl-folate(DHF) [mitochondria] → heptaglutamyl-folate(DHF) [cytosol]

2032. MAR08125
   heptaglutamyl-folate(DHF) [cytosol] → heptaglutamyl-folate(DHF) [lysosome]

2033. MAR08128
   heptaglutamyl-folate(THF) [mitochondria] → heptaglutamyl-folate(THF) [cytosol]

2034. MAR08127
   heptaglutamyl-folate(THF) [cytosol] → heptaglutamyl-folate(THF) [lysosome]

2035. MAR08356
   acetaldehyde [cytosol] → acetaldehyde [mitochondria] Closed in the default model.

2036. MAR08411
   O2- [cytosol] → O2- [mitochondria] Closed in the default model.

2037. MAR08505
   lactaldehyde [cytosol] → lactaldehyde [mitochondria] Closed in the default model.

2038. MAR08510
   (R)-S-lactoylglutathione [cytosol] ⇌ (R)-S-lactoylglutathione [mitochondria]

2039. MAR08562
   indole-3-acetaldehyde [cytosol] → indole-3-acetaldehyde [mitochondria] Closed in the default model.

2040. MAR08614
   cob(II)alamin [cytosol] → cob(II)alamin [mitochondria]
   Genes: MMAA

2041. MAR08627
   N-acetyl-L-aspartate [mitochondria] → N-acetyl-L-aspartate [cytosol] Closed in the default model.

2042. Transport of N-Acetyl-L-Aspartate (MAR10390)
   3 Na+ [cytosol] + N-acetyl-L-aspartate [cytosol] → 3 Na+ [extracellular] + N-acetyl-L-aspartate [extracellular]
   Evidence: PMID 15836629 Closed in the default model.

2043. MAR08680
   corticosterone [cytosol] → corticosterone [mitochondria] Closed in the default model.

2044. MAR08776
   hydroxypyruvate [cytosol] → hydroxypyruvate [mitochondria] Closed in the default model.

2045. MAR08848
   thiocyanate [mitochondria] → thiocyanate [cytosol]

2046. MAR06514
   thiocyanate [cytosol] ⇌ thiocyanate [extracellular]

2047. MAR09174
   itaconate [cytosol] → itaconate [mitochondria] Closed in the default model.

2048. MAR09194
   agmatine [cytosol] ⇌ agmatine [mitochondria]

2049. MAR09675
   glycolate [mitochondria] ⇌ glycolate [cytosol]

2050. MAR07705
   glycolate [cytosol] → glycolate [peroxisome] Closed in the default model.

2051. Diffusion of Glycolate (MAR10360)
   glycolate [cytosol] ⇌ glycolate [extracellular]

2052. MAR09676
   indoleacetate [mitochondria] → indoleacetate [cytosol] Closed in the default model.

2053. Transport of Indole-3-Acetate (MAR10378)
   indoleacetate [cytosol] ⇌ indoleacetate [extracellular]

2054. MAR09677
   L-1-pyrroline-3-hydroxy-5-carboxylate [mitochondria] → L-1-pyrroline-3-hydroxy-5-carboxylate [cytosol] Closed in the default model.

2055. MAR01135
   20-COOH-LTB4 [cytosol] → 20-COOH-LTB4 [peroxisome] Closed in the default model.

2056. MAR01144
   5-oxo-6-trans-LTB4 [cytosol] ⇌ 5-oxo-6-trans-LTB4 [peroxisome]

2057. MAR01172
   3-oxo-10(R)-hydroxy-octadeca-(6E,8E,12Z)-trienoate [cytosol] ⇌ 3-oxo-10(R)-hydroxy-octadeca-(6E,8E,12Z)-trienoate [peroxisome]

2058. MAR01188
   5-oxo-(6E)-12-epi-LTB4 [cytosol] ⇌ 5-oxo-(6E)-12-epi-LTB4 [peroxisome]

2059. MAR01214
   3-oxo-10(S)-hydroxy-octadeca-(6E,8E,12Z)-trienoate [cytosol] ⇌ 3-oxo-10(S)-hydroxy-octadeca-(6E,8E,12Z)-trienoate [peroxisome]

2060. MAR01242
   20-COOH-10,11-dihydro-LTB4 [cytosol] ⇌ 20-COOH-10,11-dihydro-LTB4 [peroxisome]

2061. MAR01268
   10,11-dihydro-LTB4-CoA [cytosol] → 10,11-dihydro-LTB4-CoA [peroxisome] Closed in the default model.

2062. MAR01283
   10,11-dihydro-12-epi-LTB4 [cytosol] ⇌ 10,11-dihydro-12-epi-LTB4 [peroxisome]

2063. MAR01443
   (R)-mevalonate [cytosol] ⇌ (R)-mevalonate [peroxisome]
   Genes: SLC16A1
   Evidence: PMID 17180682

2064. MAR02067
   estrone-2,3-quinone [cytosol] ⇌ estrone-2,3-quinone [peroxisome]

2065. MAR02082
   estrone-3,4-quinone [cytosol] ⇌ estrone-3,4-quinone [peroxisome]

2066. MAR02093
   17beta-estradiol-3,4-quinone [cytosol] ⇌ 17beta-estradiol-3,4-quinone [peroxisome]

2067. MAR02104
   17beta-estradiol-2,3-quinone [cytosol] ⇌ 17beta-estradiol-2,3-quinone [peroxisome]

2068. MAR02407
   (6Z,9Z,12Z,15Z,18Z)-tetracosapentaenoyl-CoA [cytosol] ⇌ (6Z,9Z,12Z,15Z,18Z)-tetracosapentaenoyl-CoA [peroxisome]
   Genes: ABCD1

2069. MAR02509
   (6Z,9Z,12Z,15Z,18Z,21Z)-tetracosahexaenoyl-CoA [cytosol] ⇌ (6Z,9Z,12Z,15Z,18Z,21Z)-tetracosahexaenoyl-CoA [peroxisome]
   Genes: ABCD1

2070. MAR02547
   5-oxo-EPE [cytosol] ⇌ 5-oxo-EPE [peroxisome]

2071. MAR03008
   ATP [cytosol] + H2O [cytosol] + propanoyl-CoA [cytosol] → ADP [cytosol] + H+ [cytosol] + Pi [cytosol] + propanoyl-CoA [peroxisome]
   Genes: IDH3G or PDZD4 or ABCD1 or SLC6A8 or PNCK or DUSP9 or SSR4 or SRPK3 or BCAP31 or PLXNB3 or L1CAM
   Evidence: PMID 18619829 Closed in the default model.

2072. MAR03017
   (13Z)-eicosenoyl-CoA [cytosol] + ATP [cytosol] + H2O [cytosol] → (13Z)-eicosenoyl-CoA [peroxisome] + ADP [cytosol] + H+ [cytosol] + Pi [cytosol]
   Genes: IDH3G or PDZD4 or ABCD1 or SLC6A8 or PNCK or DUSP9 or SSR4 or SRPK3 or BCAP31 or PLXNB3 or L1CAM
   Evidence: PMID 18619829

2073. MAR03018
   tricosanoyl-CoA [cytosol] ⇌ tricosanoyl-CoA [peroxisome]
   Genes: ABCD1

2074. MAR03020
   (15Z)-tetracosenoyl-CoA [cytosol] → (15Z)-tetracosenoyl-CoA [peroxisome]
   Genes: ABCD1

2075. MAR03021
   12,15,18,21-tetracosatetraenoyl-CoA [cytosol] ⇌ 12,15,18,21-tetracosatetraenoyl-CoA [peroxisome]
   Genes: ABCD1

2076. MAR03022
   hexacosanoyl-CoA [cytosol] ⇌ hexacosanoyl-CoA [peroxisome]
   Genes: ABCD1
   Evidence: PMID 18757502

2077. MAR03023
   hexacosenoyl-CoA [cytosol] → hexacosenoyl-CoA [peroxisome]
   Genes: ABCD1

2078. MAR03024
   (9Z,12Z,15Z,18Z,21Z)-tetracosapentaenoyl-CoA [cytosol] ⇌ (9Z,12Z,15Z,18Z,21Z)-tetracosapentaenoyl-CoA [peroxisome]
   Genes: ABCD1

2079. MAR03025
   (9Z,12Z,15Z,18Z)-tetracosatetraenoyl-CoA [cytosol] ⇌ (9Z,12Z,15Z,18Z)-tetracosatetraenoyl-CoA [peroxisome]
   Genes: ABCD1

2080. MAR03473
   AMP [peroxisome] + ATP [cytosol] → AMP [cytosol] + ATP [peroxisome]
   Genes: SLC25A17
   Evidence: PMID 16756494, 9874197, 12445829, 14598172, 18406340, 9759482

2081. MAR03947
   H2O2 [cytosol] → H2O2 [peroxisome] Closed in the default model.

2082. MAR03948
   isopentenyl-pPP [cytosol] ⇌ isopentenyl-pPP [peroxisome]

2083. MAR04469
   hydroxypyruvate [cytosol] → hydroxypyruvate [peroxisome] Closed in the default model.

2084. MAR04890
   H2O [cytosol] → H2O [peroxisome]
   Evidence: PMID 3888072, 4684694 Closed in the default model.

2085. MAR04900
   O2 [cytosol] ⇌ O2 [peroxisome]

2086. MAR04908
   ADP [cytosol] + ATP [peroxisome] ⇌ ADP [peroxisome] + ATP [cytosol]
   Genes: NME1-NME2 or NME3 or NME4 or NME5 or NME7 or AK9 or NME6 or NME1 or NME2
   Evidence: PMID 1459, 18406340, 8132483, 14598172

2087. MAR04915
   CoA [cytosol] → CoA [peroxisome]
   Evidence: PMID 14598172 Closed in the default model.

2088. MAR04924
   CO2 [cytosol] ⇌ CO2 [peroxisome]
   Evidence: PMID 3888072, 911815

2089. MAR04945
   formyl-CoA [cytosol] ⇌ formyl-CoA [peroxisome]
   Evidence: PMID 11300510, 16171773, 18288723, 3768436, 911815

2090. MAR05344
   H+ [cytosol] + Pi [cytosol] → H+ [peroxisome] + Pi [peroxisome]
   Evidence: PMID 8691743 Closed in the default model.

2091. MAR05346
   PPi [cytosol] ⇌ PPi [peroxisome]
   Evidence: PMID 3031070, 6253473

2092. MAR05362
   propanoyl-CoA [cytosol] → propanoyl-CoA [peroxisome] Closed in the default model.

2093. MAR05453
   Na+ [cytosol] → Na+ [peroxisome] Closed in the default model.

2094. MAR07590
   acylglycerone-phosphate [cytosol] ⇌ acylglycerone-phosphate [peroxisome]

2095. MAR07596
   alkyl-glycerone-3-phosphate [cytosol] ⇌ alkyl-glycerone-3-phosphate [peroxisome]

2096. MAR07707
   glyoxalate [cytosol] → glyoxalate [peroxisome] Closed in the default model.

2097. MAR07771
   NAD+ [peroxisome] → NAD+ [cytosol] Closed in the default model.